A KEGG organism pathway
Organism: Pseudochaenichthys georgianus (South Georgia icefish) (Eukaryotes > Animals > Fishes > other Teleostei) (part 3 of 12)
Genes are placed on KEGG's reference pathway by orthology. The organism may not use every step.

[Reaction sequence 18]
9) Deamino-NAD+ <=> NAD+. ATP + Deamino-NAD+ + L-Glutamine + H2O <=> AMP + Diphosphate + NAD+ + L-Glutamate (R00257, EC 6.3.5.1). Catalysed by NAD+ synthase (glutamine-hydrolysing): nadsyn1 (117443669).

[Reaction sequence 19 (genes listed for only part of it)]
1) 4-Hydroxybenzoate + all-trans-Polyprenyl diphosphate <=> 4-Hydroxy-3-polyprenylbenzoate. all-trans-Polyprenyl diphosphate + 4-Hydroxybenzoate <=> 4-Hydroxy-3-polyprenylbenzoate + Diphosphate (R05000, EC 2.5.1.39). Catalysed by 4-hydroxybenzoate polyprenyltransferase: coq2 (117452456).
2) 4-Hydroxy-3-polyprenylbenzoate <=> 3,4-Dihydroxy-5-polyprenylbenzoate. 4-Hydroxy-3-polyprenylbenzoate + 2 Reduced [2Fe-2S] ferredoxin + Oxygen + 2 H+ <=> 3,4-Dihydroxy-5-polyprenylbenzoate + 2 Oxidized [2Fe-2S] ferredoxin + H2O (R08770, EC 1.14.15.45). Catalysed by 4-hydroxy-3-polyprenylbenzoate 5-hydroxylase / 2-methoxy-6-polyprenylphenol 4-hydroxylase: coq6 (117468005).
3) 3,4-Dihydroxy-5-polyprenylbenzoate <=> 3-Methoxy-4-hydroxy-5-polyprenylbenzoate. 3,4-Dihydroxy-5-polyprenylbenzoate + S-Adenosyl-L-methionine <=> 3-Methoxy-4-hydroxy-5-polyprenylbenzoate + S-Adenosyl-L-homocysteine (R08771, EC 2.1.1.114). Catalysed by polyprenyldihydroxybenzoate methyltransferase / 3-demethylubiquinol 3-O-methyltransferase: coq3 (117461572).
4) 3-Methoxy-4-hydroxy-5-polyprenylbenzoate <=> 2-Polyprenyl-6-methoxyphenol. 3-Methoxy-4-hydroxy-5-polyprenylbenzoate <=> 2-Polyprenyl-6-methoxyphenol + CO2 (R08772, EC 4.1.1.130). Catalysed by 4-hydroxy-3-methoxy-5-polyprenylbenzoate decarboxylase: coq4 (117456142).
5) 2-Polyprenyl-6-methoxyphenol <=> 2-Methoxy-6-all-trans-polyprenyl-1,4-benzoquinol. 2-Polyprenyl-6-methoxyphenol + 2 Reduced [2Fe-2S] ferredoxin + Oxygen + 2 H+ <=> 2-Methoxy-6-all-trans-polyprenyl-1,4-benzoquinol + 2 Oxidized [2Fe-2S] ferredoxin + H2O (R13426, EC 1.14.15.46). Catalysed by 4-hydroxy-3-polyprenylbenzoate 5-hydroxylase / 2-methoxy-6-polyprenylphenol 4-hydroxylase: coq6.
6) 2-Methoxy-6-all-trans-polyprenyl-1,4-benzoquinol <=> 5-Methoxy-2-methyl-3-(all-trans-polyprenyl)benzene-1,4-diol. S-Adenosyl-L-methionine + 2-Methoxy-6-all-trans-polyprenyl-1,4-benzoquinol <=> S-Adenosyl-L-homocysteine + 5-Methoxy-2-methyl-3-(all-trans-polyprenyl)benzene-1,4-diol (R09737, EC 2.1.1.201). Catalysed by 2-methoxy-6-polyprenyl-1,4-benzoquinol methylase: coq5 (117452422).
7) 5-Methoxy-2-methyl-3-(all-trans-polyprenyl)benzene-1,4-diol => 2-Polyprenyl-3-methyl-6-methoxy-1,4-benzoquinone. Reaction R13456. No gene is listed for this step.
8) 2-Polyprenyl-3-methyl-6-methoxy-1,4-benzoquinone <=> 2-Polyprenyl-3-methyl-5-hydroxy-6-methoxy-1,4-benzoquinone. 2-Polyprenyl-3-methyl-6-methoxy-1,4-benzoquinone + NADH + Oxygen <=> 2-Polyprenyl-3-methyl-5-hydroxy-6-methoxy-1,4-benzoquinone + NAD+ + H2O (R13408, EC 1.14.13.253). Catalysed by 3-demethoxyubiquinone 3-hydroxylase (NADH): coq7 (117453457).
9) 2-Polyprenyl-3-methyl-5-hydroxy-6-methoxy-1,4-benzoquinone <=> Ubiquinone. 2-Polyprenyl-3-methyl-5-hydroxy-6-methoxy-1,4-benzoquinone + S-Adenosyl-L-methionine <=> Ubiquinone + S-Adenosyl-L-homocysteine (R08781, EC 2.1.1.64). Catalysed by polyprenyldihydroxybenzoate methyltransferase / 3-demethylubiquinol 3-O-methyltransferase: coq3.

[Reaction sequence 20]
1) L-Tryptophan <=> L-Formylkynurenine. Reaction R00678 (tdo2a, ido1, 117460173), as in step 1 of reaction sequence 18.
2) L-Formylkynurenine <=> L-Kynurenine. Reaction R01959 (afmid), as in step 2 of reaction sequence 18.
3) L-Kynurenine <=> 3-Hydroxy-L-kynurenine. Reaction R01960 (kmo), as in step 3 of reaction sequence 18.
4) 3-Hydroxy-L-kynurenine <=> 3-Hydroxyanthranilate. Reaction R02668 (kynu), as in step 4 of reaction sequence 18.
5) 3-Hydroxyanthranilate <=> 2-Amino-3-carboxymuconate semialdehyde. Reaction R02665 (haao), as in step 5 of reaction sequence 18.
6) 2-Amino-3-carboxymuconate semialdehyde <=> 2-Aminomuconate semialdehyde. 2-Amino-3-carboxymuconate semialdehyde <=> 2-Aminomuconate semialdehyde + CO2 (R04323, EC 4.1.1.45). Catalysed by aminocarboxymuconate-semialdehyde decarboxylase: acmsd (117466820).
7) 2-Aminomuconate semialdehyde <=> 2-Aminomuconate. 2-Aminomuconate semialdehyde + NAD+ + H2O <=> 2-Aminomuconate + H+ + NADH (R03889, EC 1.2.1.32). Catalysed by aminomuconate-semialdehyde dehydrogenase: aldh8a1 (117440353).

[Reaction sequence 21]
1) Cholesterol <=> 20alpha-Hydroxycholesterol. Cholesterol + Oxygen + 2 H+ + 2 Reduced adrenal ferredoxin <=> 20alpha-Hydroxycholesterol + H2O + 2 Oxidized adrenal ferredoxin (R01454, EC 1.14.15.6). Catalysed by cholesterol monooxygenase (side-chain-cleaving): cyp11a1.2 (117447987).
2) 20alpha-Hydroxycholesterol <=> 20alpha,22beta-Dihydroxycholesterol. 20alpha-Hydroxycholesterol + Oxygen + 2 Reduced adrenal ferredoxin + 2 H+ <=> 20alpha,22beta-Dihydroxycholesterol + H2O + 2 Oxidized adrenal ferredoxin (R04854, EC 1.14.15.6). Catalysed by cholesterol monooxygenase (side-chain-cleaving): cyp11a1.2.
3) From the substrate of step 1: Cholesterol <=> 22(R)-Hydroxycholesterol. Cholesterol + Oxygen + 2 Reduced adrenal ferredoxin + 2 H+ <=> 22(R)-Hydroxycholesterol + H2O + 2 Oxidized adrenal ferredoxin (R02723, EC 1.14.15.6). Catalysed by cholesterol monooxygenase (side-chain-cleaving): cyp11a1.2.
4) 22(R)-Hydroxycholesterol <=> 20alpha,22beta-Dihydroxycholesterol. 22(R)-Hydroxycholesterol + Oxygen + 2 Reduced adrenal ferredoxin + 2 H+ <=> 20alpha,22beta-Dihydroxycholesterol + H2O + 2 Oxidized adrenal ferredoxin (R04855, EC 1.14.15.6). Catalysed by cholesterol monooxygenase (side-chain-cleaving): cyp11a1.2.
5) 20alpha,22beta-Dihydroxycholesterol <=> Pregnenolone. 20alpha,22beta-Dihydroxycholesterol + Oxygen + 2 Reduced adrenal ferredoxin + 2 H+ <=> 4-Methylpentanal + Pregnenolone + 2 H2O + 2 Oxidized adrenal ferredoxin (R03933, EC 1.14.15.6). Catalysed by cholesterol monooxygenase (side-chain-cleaving): cyp11a1.2.
6) Pregnenolone <=> Progesterone. Pregnenolone + NAD+ <=> Progesterone + NADH + H+ (R02216, EC 1.1.1.145, 5.3.3.1). Catalysed by 3beta-hydroxy-Delta5-steroid dehydrogenase / steroid Delta-isomerase: hsd3b1 (117466261).

[Reaction sequence 22]
1) Pregnenolone <=> 17alpha-Hydroxypregnenolone. Pregnenolone + [Reduced NADPH---hemoprotein reductase] + Oxygen <=> 17alpha-Hydroxypregnenolone + [Oxidized NADPH---hemoprotein reductase] + H2O (R03783, EC 1.14.14.19). Catalysed by steroid 17alpha-monooxygenase / 17alpha-hydroxyprogesterone deacetylase: cyp17a1 (117459816).
2) 17alpha-Hydroxypregnenolone <=> Dehydroepiandrosterone. 17alpha-Hydroxypregnenolone + [Reduced NADPH---hemoprotein reductase] + Oxygen <=> Dehydroepiandrosterone + Acetate + [Oxidized NADPH---hemoprotein reductase] + H2O (R08517, EC 1.14.14.32). Catalysed by steroid 17alpha-monooxygenase / 17alpha-hydroxyprogesterone deacetylase: cyp17a1.
3) Dehydroepiandrosterone <=> Androstenedione. Dehydroepiandrosterone + NAD+ <=> Androstenedione + NADH + H+ (R01837, EC 1.1.1.145, 5.3.3.1). Catalysed by 3beta-hydroxy-Delta5-steroid dehydrogenase / steroid Delta-isomerase: hsd3b1.
4) Androstenedione <=> 19-Hydroxyandrost-4-ene-3,17-dione. Androstenedione + [Reduced NADPH---hemoprotein reductase] + Oxygen <=> 19-Hydroxyandrost-4-ene-3,17-dione + [Oxidized NADPH---hemoprotein reductase] + H2O (R01840, EC 1.14.14.14). Catalysed by aromatase: cyp19a1a (117447765).
5) 19-Hydroxyandrost-4-ene-3,17-dione <=> 19-Oxoandrost-4-ene-3,17-dione. 19-Hydroxyandrost-4-ene-3,17-dione + [Reduced NADPH---hemoprotein reductase] + Oxygen <=> 19-Oxoandrost-4-ene-3,17-dione + [Oxidized NADPH---hemoprotein reductase] + 2 H2O (R04759, EC 1.14.14.14). Catalysed by aromatase: cyp19a1a.
6) 19-Oxoandrost-4-ene-3,17-dione <=> Estrone. 19-Oxoandrost-4-ene-3,17-dione + Oxygen + [Reduced NADPH---hemoprotein reductase] <=> Estrone + Formate + [Oxidized NADPH---hemoprotein reductase] + H2O (R02351, EC 1.14.14.14). Catalysed by aromatase: cyp19a1a.

[Reaction sequence 23]
1) Uracil <=> 5,6-Dihydrouracil. 5,6-Dihydrouracil + NADP+ <=> Uracil + NADPH + H+ (R00978, EC 1.3.1.2). Catalysed by dihydropyrimidine dehydrogenase (NADP+): 117462777.
2) 5,6-Dihydrouracil <=> 3-Ureidopropionate. 5,6-Dihydrouracil + H2O <=> 3-Ureidopropionate (R02269, EC 3.5.2.2). Catalysed by dihydropyrimidinase: dpys (117461574).
3) 3-Ureidopropionate <=> beta-Alanine. 3-Ureidopropionate + H2O <=> beta-Alanine + CO2 + Ammonia (R00905, EC 3.5.1.6). Catalysed by beta-ureidopropionase: upb1 (117452699).
4) New starting compound: Thymine <=> (R)-5,6-Dihydrothymine. (R)-5,6-Dihydrothymine + NADP+ <=> Thymine + NADPH + H+ (R01415, EC 1.3.1.2). Catalysed by dihydropyrimidine dehydrogenase (NADP+): 117462777.
5) (R)-5,6-Dihydrothymine <=> (R)-3-Ureidoisobutyrate. (R)-5,6-Dihydrothymine + H2O <=> (R)-3-Ureidoisobutyrate (R03055, EC 3.5.2.2). Catalysed by dihydropyrimidinase: dpys.
6) (R)-3-Ureidoisobutyrate <=> (R)-3-Amino-2-methylpropanoate. (R)-3-Ureidoisobutyrate + H2O <=> (R)-3-Amino-2-methylpropanoate + CO2 + Ammonia (R04666, EC 3.5.1.6). Catalysed by beta-ureidopropionase: upb1.

[Reaction sequence 24]
1) L-Tyrosine <=> 3-(4-Hydroxyphenyl)pyruvate. L-Tyrosine + 2-Oxoglutarate <=> 3-(4-Hydroxyphenyl)pyruvate + L-Glutamate (R00734, EC 2.6.1.1, 2.6.1.5). Catalysed by tyrosine aminotransferase: tat; aspartate aminotransferase, cytoplasmic: 117451066, got1l1 (117452988), got1 (117459315); aspartate aminotransferase, mitochondrial: 117468263. Alternatively: L-Tyrosine + H2O + Oxygen <=> 3-(4-Hydroxyphenyl)pyruvate + Ammonia + Hydrogen peroxide (R00729, EC 1.4.3.2). Catalysed by L-amino-acid oxidase: 117457196, 117457681, 117457780, 117463406, 117463574, 117463579, 117463583.
2) 3-(4-Hydroxyphenyl)pyruvate <=> Homogentisate. 3-(4-Hydroxyphenyl)pyruvate + Oxygen <=> Homogentisate + CO2 (R02521, EC 1.13.11.27). Catalysed by 4-hydroxyphenylpyruvate dioxygenase: hpdb (117452753), hpda (117458049).
3) Homogentisate <=> 4-Maleylacetoacetate. Homogentisate + Oxygen <=> 4-Maleylacetoacetate (R02519, EC 1.13.11.5). Catalysed by homogentisate 1,2-dioxygenase: hgd (117465761).
4) 4-Maleylacetoacetate <=> 4-Fumarylacetoacetate (R03181, EC 5.2.1.2). Catalysed by maleylacetoacetate isomerase: gstz1 (117467264).
5) 4-Fumarylacetoacetate <=> Acetoacetate + Fumarate. Acetoacetate + Fumarate <=> 4-Fumarylacetoacetate + H2O (R01364, EC 3.7.1.2). Catalysed by fumarylacetoacetase: fah (117460903).

[Reaction sequence 25 (genes listed for only part of it)]
1) Acetyl-CoA <=> Acetoacetyl-CoA. Reaction R00238 (acat2, acat1, acaa2, hadhb, acaa1), as in step 28 of reaction sequence 2.
2) Acetoacetyl-CoA + Acetyl-CoA <=> (S)-3-Hydroxy-3-methylglutaryl-CoA. (S)-3-Hydroxy-3-methylglutaryl-CoA + CoA <=> Acetyl-CoA + H2O + Acetoacetyl-CoA (R01978, EC 2.3.3.10). Catalysed by hydroxymethylglutaryl-CoA synthase: hmgcs1 (117456114).
3) (S)-3-Hydroxy-3-methylglutaryl-CoA <=> (R)-Mevalonate. Reaction R02082. No gene is listed for this step.
4) (R)-Mevalonate <=> (R)-5-Phosphomevalonate. ATP + (R)-Mevalonate <=> ADP + (R)-5-Phosphomevalonate (R02245, EC 2.7.1.36). Catalysed by mevalonate kinase: mvk (117452530).
5) (R)-5-Phosphomevalonate <=> (R)-5-Diphosphomevalonate. ATP + (R)-5-Phosphomevalonate <=> ADP + (R)-5-Diphosphomevalonate (R03245, EC 2.7.4.2). Catalysed by phosphomevalonate kinase: 117442600.
6) (R)-5-Diphosphomevalonate <=> Isopentenyl diphosphate. ATP + (R)-5-Diphosphomevalonate <=> ADP + Orthophosphate + Isopentenyl diphosphate + CO2 (R01121, EC 4.1.1.33). Catalysed by diphosphomevalonate decarboxylase: mvda (117463782).
7) Isopentenyl diphosphate <=> Dimethylallyl diphosphate (R01123, EC 5.3.3.2). Catalysed by isopentenyl-diphosphate Delta-isomerase: idi1 (117465875).

[Reaction sequence 26]
1) GTP <=> Formamidopyrimidine nucleoside triphosphate. GTP + H2O <=> Formamidopyrimidine nucleoside triphosphate (R00428, EC 3.5.4.16). Catalysed by GTP cyclohydrolase IA: 117445577, 117445879, gch1 (117466179).
2) Formamidopyrimidine nucleoside triphosphate <=> 2,5-Diaminopyrimidine nucleoside triphosphate. Formamidopyrimidine nucleoside triphosphate + H2O <=> 2,5-Diaminopyrimidine nucleoside triphosphate + Formate (R05046, EC 3.5.4.16). Catalysed by GTP cyclohydrolase IA: 117445577, 117445879, gch1.
3) 2,5-Diaminopyrimidine nucleoside triphosphate <=> 2,5-Diamino-6-(5'-triphosphoryl-3',4'-trihydroxy-2'-oxopentyl)-amino-4-oxopyrimidine (R05048, EC 3.5.4.16). Catalysed by GTP cyclohydrolase IA: 117445577, 117445879, gch1.
4) 2,5-Diamino-6-(5'-triphosphoryl-3',4'-trihydroxy-2'-oxopentyl)-amino-4-oxopyrimidine <=> 7,8-Dihydroneopterin 3'-triphosphate. 7,8-Dihydroneopterin 3'-triphosphate + H2O <=> 2,5-Diamino-6-(5'-triphosphoryl-3',4'-trihydroxy-2'-oxopentyl)-amino-4-oxopyrimidine (R04639, EC 3.5.4.16). Catalysed by GTP cyclohydrolase IA: 117445577, 117445879, gch1.
5) 7,8-Dihydroneopterin 3'-triphosphate <=> 6-Pyruvoyltetrahydropterin. 7,8-Dihydroneopterin 3'-triphosphate <=> 6-Pyruvoyltetrahydropterin + Triphosphate (R04286, EC 4.2.3.12). Catalysed by 6-pyruvoyltetrahydropterin/6-carboxytetrahydropterin synthase: pts (117464654).
6) 6-Pyruvoyltetrahydropterin <=> Tetrahydrobiopterin. Tetrahydrobiopterin + 2 NADP+ <=> 6-Pyruvoyltetrahydropterin + 2 NADPH + 2 H+ (R08208, EC 1.1.1.153). Catalysed by sepiapterin reductase: 117443957, sprb (117453122).

[Reaction sequence 27]
1) UDP <=> dUDP. Reaction R02018 (117457121, 117458698, 117444230, rrm2b), as in step 7 of reaction sequence 14.
2) dUDP <=> dUTP. Reaction R02331 (117439384, nme6, nme7, nme3, 117450947, nme4, ak9), as in step 8 of reaction sequence 14.
3) dUTP <=> dUMP. dUTP + H2O <=> dUMP + Diphosphate (R02100, EC 3.6.1.23). Catalysed by dUTP diphosphatase: dut (117464966).
4) dUMP <=> dTMP. dUMP + 5,10-Methylenetetrahydrofolate <=> Dihydrofolate + dTMP (R02101, EC 2.1.1.45). Catalysed by thymidylate synthase: tyms (117465557).
5) dTMP <=> dTDP. ATP + dTMP <=> ADP + dTDP (R02094, EC 2.7.4.9). Catalysed by dTMP kinase: dtymk (117445605).
6) dTDP <=> dTTP. ATP + dTDP <=> ADP + dTTP (R02093, EC 2.7.4.6). Catalysed by nucleoside-diphosphate kinase: 117439384, nme6, nme7, nme3, 117450947, nme4; adenylate/nucleoside-diphosphate kinase: ak9.

[Reaction sequence 28]
1) UDP-N-acetyl-alpha-D-glucosamine <=> N-Acetyl-D-mannosamine. UDP-N-acetyl-alpha-D-glucosamine + H2O <=> N-Acetyl-D-mannosamine + UDP (R00414, EC 3.2.1.183). Catalysed by bifunctional UDP-N-acetylglucosamine 2-epimerase / N-acetylmannosamine kinase: gne (117439564).
2) N-Acetyl-D-mannosamine <=> N-Acetyl-D-mannosamine 6-phosphate. ATP + N-Acetyl-D-mannosamine <=> ADP + N-Acetyl-D-mannosamine 6-phosphate (R02705, EC 2.7.1.60). Catalysed by bifunctional UDP-N-acetylglucosamine 2-epimerase / N-acetylmannosamine kinase: gne.
3) N-Acetyl-D-mannosamine 6-phosphate <=> N-Acetylneuraminate 9-phosphate. N-Acetylneuraminate 9-phosphate + Orthophosphate <=> N-Acetyl-D-mannosamine 6-phosphate + Phosphoenolpyruvate + H2O (R04435, EC 2.5.1.56, 2.5.1.57). Catalysed by sialic acid synthase: nansa (117439291), 117450755.
4) N-Acetylneuraminate 9-phosphate <=> N-Acetylneuraminate. N-Acetylneuraminate 9-phosphate + H2O <=> N-Acetylneuraminate + Orthophosphate (R01805, EC 3.1.3.29). Catalysed by N-acylneuraminate-9-phosphatase: nanp (117460030).
5) N-Acetylneuraminate <=> CMP-N-acetylneuraminate. CTP + N-Acetylneuraminate <=> Diphosphate + CMP-N-acetylneuraminate (R01117, EC 2.7.7.43). Catalysed by N-acylneuraminate/3-deoxy-D-glycero-D-galacto-nononate cytidylyltransferase: cmasa (117463881).
6) CMP-N-acetylneuraminate <=> CMP-N-glycoloylneuraminate. CMP-N-acetylneuraminate + 2 Ferrocytochrome b5 + Oxygen + 2 H+ <=> CMP-N-glycoloylneuraminate + 2 Ferricytochrome b5 + H2O (R01115, EC 1.14.18.2). Catalysed by CMP-N-acetylneuraminate monooxygenase: cmah (117439043).

[Reaction sequence 29]
1) Pregnenolone <=> 17alpha-Hydroxypregnenolone. Reaction R03783 (cyp17a1), as in step 1 of reaction sequence 22.
2) 17alpha-Hydroxypregnenolone <=> Dehydroepiandrosterone. Reaction R08517 (cyp17a1), as in step 2 of reaction sequence 22.
3) Dehydroepiandrosterone <=> Androstenedione. Reaction R01837 (hsd3b1), as in step 3 of reaction sequence 22.
4) Androstenedione <=> Testosterone. Testosterone + NAD+ <=> Androstenedione + NADH + H+ (R01836, EC 1.1.1.239). Catalysed by 17beta-estradiol 17-dehydrogenase / 3alpha(17beta)-hydroxysteroid dehydrogenase (NAD+) / 3-oxoacyl-[acyl-carrier protein] reductase alpha subunit: hsd17b8 (117455210). Alternatively: Testosterone + NADP+ <=> Androstenedione + NADPH + H+ (R01838, EC 1.1.1.64). Catalysed by testosterone 17beta-dehydrogenase (NADP+): hsd17b3 (117452352).
5) Testosterone <=> Dihydrotestosterone. Dihydrotestosterone + NADP+ <=> Testosterone + NADPH + H+ (R02497, EC 1.3.1.22). Catalysed by 3-oxo-5-alpha-steroid 4-dehydrogenase 1: srd5a1 (117455331); 3-oxo-5-alpha-steroid 4-dehydrogenase 3 / polyprenol reductase: srd5a3 (117445654).

[Reaction sequence 30]
1) Ammonia <=> Carbamoyl phosphate. 2 ATP + Ammonia + CO2 + H2O <=> 2 ADP + Orthophosphate + Carbamoyl phosphate (R00149, EC 6.3.4.16). Catalysed by carbamoyl-phosphate synthase (ammonia): cps1 (117466178).
2) Carbamoyl phosphate + L-Ornithine <=> L-Citrulline. Carbamoyl phosphate + L-Ornithine <=> Orthophosphate + L-Citrulline (R01398, EC 2.1.3.3). Catalysed by ornithine carbamoyltransferase: otc (117467105).
3) L-Citrulline + L-Aspartate <=> N-(L-Arginino)succinate. ATP + L-Citrulline + L-Aspartate <=> AMP + Diphosphate + N-(L-Arginino)succinate (R01954, EC 6.3.4.5). Catalysed by argininosuccinate synthase: ass1 (117456140).
4) N-(L-Arginino)succinate <=> L-Arginine + Fumarate. N-(L-Arginino)succinate <=> Fumarate + L-Arginine (R01086, EC 4.3.2.1). Catalysed by argininosuccinate lyase: asl (117458674).
5) L-Arginine <=> L-Ornithine + Urea. L-Arginine + H2O <=> L-Ornithine + Urea (R00551, EC 3.5.3.1). Catalysed by arginase: arg2 (117442588).

[Reaction sequence 31]
1) IMP <=> Xanthosine 5'-phosphate. IMP + NAD+ + H2O <=> Xanthosine 5'-phosphate + NADH + H+ (R01130, EC 1.1.1.205). Catalysed by IMP dehydrogenase: impdh1a (117448214), impdh2 (117449619), impdh1b (117468362).
2) Xanthosine 5'-phosphate <=> GMP. ATP + Xanthosine 5'-phosphate + Ammonia <=> AMP + Diphosphate + GMP (R01230, EC 6.3.5.2). Catalysed by GMP synthase (glutamine-hydrolysing): gmps (117457160). Alternatively: ATP + Xanthosine 5'-phosphate + L-Glutamine + H2O <=> AMP + Diphosphate + GMP + L-Glutamate (R01231, EC 6.3.5.2). Catalysed by GMP synthase (glutamine-hydrolysing): gmps.
3) GMP <=> GDP. ATP + GMP <=> ADP + GDP (R00332, EC 2.7.4.8). Catalysed by guanylate kinase: guk1b (117445863), guk1a (117462790).
4) GDP <=> GTP. ATP + GDP <=> ADP + GTP (R00330, EC 2.7.4.6). Catalysed by nucleoside-diphosphate kinase: 117439384, nme6, nme7, nme3, 117450947, nme4; adenylate/nucleoside-diphosphate kinase: ak9.

[Reaction sequence 32]
1) UMP <=> UDP. ATP + UMP <=> ADP + UDP (R00158, EC 2.7.4.14). Catalysed by UMP-CMP kinase: cmpk1 (117462488); UMP-CMP kinase 2, mitochondrial: cmpk2 (117467636).
2) UDP <=> UTP. ATP + UDP <=> ADP + UTP (R00156, EC 2.7.4.6). Catalysed by nucleoside-diphosphate kinase: 117439384, nme6, nme7, nme3, 117450947, nme4; adenylate/nucleoside-diphosphate kinase: ak9.
3) UTP <=> CTP. ATP + UTP + Ammonia <=> ADP + Orthophosphate + CTP (R00571, EC 6.3.4.2). Catalysed by CTP synthase: ctps1a (117455064), ctps1b (117461153). Alternatively: ATP + UTP + L-Glutamine + H2O <=> ADP + Orthophosphate + CTP + L-Glutamate (R00573, EC 6.3.4.2). Catalysed by CTP synthase: ctps1a, ctps1b.
4) CTP <=> CDP. ATP + CDP <=> ADP + CTP (R00570, EC 2.7.4.6). Catalysed by nucleoside-diphosphate kinase: 117439384, nme6, nme7, nme3, 117450947, nme4; adenylate/nucleoside-diphosphate kinase: ak9.

[Reaction sequence 33]
1) Tetrahydrofolate <=> 5,10-Methylenetetrahydrofolate. 5,10-Methylenetetrahydrofolate + Glycine + H2O <=> Tetrahydrofolate + L-Serine (R00945, EC 2.1.2.1). Catalysed by glycine hydroxymethyltransferase: shmt2 (117446588), 117450020, 117451278, shmt1 (117451550).
2) 5,10-Methylenetetrahydrofolate <=> 5,10-Methenyltetrahydrofolate. 5,10-Methylenetetrahydrofolate + NADP+ <=> 5,10-Methenyltetrahydrofolate + NADPH (R01220, EC 1.5.1.5). Catalysed by methylenetetrahydrofolate dehydrogenase (NADP+) / methenyltetrahydrofolate cyclohydrolase / formyltetrahydrofolate synthetase: mthfd1b (117467835). Alternatively: 5,10-Methylenetetrahydrofolate + NAD+ <=> 5,10-Methenyltetrahydrofolate + NADH (R01218, EC 1.5.1.15). Catalysed by methylenetetrahydrofolate dehydrogenase(NAD+) / 5,10-methenyltetrahydrofolate cyclohydrolase: mthfd2 (117452356), mthfd2l (117452436).
3) 5,10-Methenyltetrahydrofolate <=> 10-Formyltetrahydrofolate. 5,10-Methenyltetrahydrofolate + H2O <=> 10-Formyltetrahydrofolate + H+ (R01655, EC 3.5.4.9). Catalysed by methylenetetrahydrofolate dehydrogenase (NADP+) / methenyltetrahydrofolate cyclohydrolase / formyltetrahydrofolate synthetase: mthfd1b; methylenetetrahydrofolate dehydrogenase(NAD+) / 5,10-methenyltetrahydrofolate cyclohydrolase: mthfd2, mthfd2l.
4) 10-Formyltetrahydrofolate <=> Tetrahydrofolate. Tetrahydrofolate + Formate + ATP <=> ADP + Orthophosphate + 10-Formyltetrahydrofolate (R00943, EC 6.3.4.3). Catalysed by methylenetetrahydrofolate dehydrogenase (NADP+) / methenyltetrahydrofolate cyclohydrolase / formyltetrahydrofolate synthetase: mthfd1b; monofunctional C1-tetrahydrofolate synthase, mitochondrial: mthfd1l (117439909).

[Reaction sequence 34]
1) L-Tyrosine <=> 3,4-Dihydroxy-L-phenylalanine. L-Tyrosine + Oxygen <=> 3,4-Dihydroxy-L-phenylalanine + H2O (R00731, EC 1.14.18.1). Catalysed by tyrosinase: tyr (117457806), 117458840. Alternatively: Tetrahydrobiopterin + L-Tyrosine + Oxygen <=> 3,4-Dihydroxy-L-phenylalanine + Dihydrobiopterin + H2O (R01815, EC 1.14.16.2). Catalysed by tyrosine 3-monooxygenase: th2 (117439143), th (117447500).
2) 3,4-Dihydroxy-L-phenylalanine <=> Dopamine. 3,4-Dihydroxy-L-phenylalanine <=> Dopamine + CO2 (R02080, EC 4.1.1.28). Catalysed by aromatic-L-amino-acid/L-tryptophan decarboxylase: ddc (117460225).
3) Dopamine <=> L-Noradrenaline. Dopamine + 2 Ascorbate + Oxygen <=> L-Noradrenaline + 2 Monodehydroascorbate + H2O (R02535, EC 1.14.17.1). Catalysed by dopamine beta-monooxygenase: dbh (117455785).
4) L-Noradrenaline <=> L-Adrenaline. S-Adenosyl-L-methionine + L-Noradrenaline <=> S-Adenosyl-L-homocysteine + L-Adrenaline (R02533, EC 2.1.1.28). Catalysed by phenylethanolamine N-methyltransferase: 117464483.

[Reaction sequence 35]
1) Pantothenate <=> D-4'-Phosphopantothenate. ATP + Pantothenate <=> ADP + D-4'-Phosphopantothenate (R03018, EC 2.7.1.33). Catalysed by type II pantothenate kinase: pank1a (117460034), pank2 (117467608).
2) D-4'-Phosphopantothenate <=> (R)-4'-Phosphopantothenoyl-L-cysteine. ATP + D-4'-Phosphopantothenate + L-Cysteine <=> AMP + Diphosphate + (R)-4'-Phosphopantothenoyl-L-cysteine (R04230, EC 6.3.2.51). Catalysed by phosphopantothenate---cysteine ligase (ATP): ppcs (117446847).
3) (R)-4'-Phosphopantothenoyl-L-cysteine <=> Pantetheine 4'-phosphate. (R)-4'-Phosphopantothenoyl-L-cysteine <=> Pantetheine 4'-phosphate + CO2 (R03269, EC 4.1.1.36). Catalysed by phosphopantothenoylcysteine decarboxylase: ppcdc (117447725).
4) Pantetheine 4'-phosphate <=> Dephospho-CoA. ATP + Pantetheine 4'-phosphate <=> Diphosphate + Dephospho-CoA (R03035, EC 2.7.7.3). Catalysed by phosphopantetheine adenylyltransferase / dephospho-CoA kinase: coasy (117464857).
5) Dephospho-CoA <=> CoA. ATP + Dephospho-CoA <=> ADP + CoA (R00130, EC 2.7.1.24). Catalysed by dephospho-CoA kinase: dcakd (117464887); phosphopantetheine adenylyltransferase / dephospho-CoA kinase: coasy.

[Reaction sequence 36]
1) Palmitoyl-CoA <=> 3-Dehydrosphinganine. Palmitoyl-CoA + L-Serine <=> 3-Dehydrosphinganine + CoA + CO2 (R01281, EC 2.3.1.50). Catalysed by serine palmitoyltransferase: sptlc2b (117439809), sptlc1 (117456109), sptlc3 (117459880), 117467449.
2) 3-Dehydrosphinganine <=> Sphinganine. Sphinganine + NADP+ <=> 3-Dehydrosphinganine + NADPH + H+ (R02978, EC 1.1.1.102). Catalysed by 3-dehydrosphinganine reductase: kdsr (117462716).
3) Sphinganine <=> Dihydroceramide. Acyl-CoA + Sphinganine <=> CoA + Dihydroceramide (R06517, EC 2.3.1.291, 2.3.1.297, 2.3.1.298, 2.3.1.299). Catalysed by sphingoid base N-stearoyltransferase: cers1 (117445810); sphingoid base N-palmitoyltransferase: cers5 (117447251), 117450133, cers6 (117466239); very-long-chain ceramide synthase / ultra-long-chain ceramide synthase: cers3a (117440476), cers3b (117447706).
4) Dihydroceramide <=> N-Acylsphingosine. Dihydroceramide + 2 Ferrocytochrome b5 + Oxygen + 2 H+ <=> N-Acylsphingosine + 2 Ferricytochrome b5 + 2 H2O (R06519, EC 1.14.19.17). Catalysed by sphingolipid 4-desaturase/C4-monooxygenase: degs1 (117459713), degs2 (117467984).
5) N-Acylsphingosine <=> Sphingosine. N-Acylsphingosine + H2O <=> Fatty acid + Sphingosine (R01494, EC 3.5.1.23). Catalysed by alkaline ceramidase: 117441245, acer1 (117445083), acer2 (117447182); acid ceramidase: asah1b (117453764); neutral ceramidase: asah2 (117443904).

[Reaction sequence 37]
1) (Glc)3 (GlcNAc)2 (Man)9 (Asn)1 <=> (Glc)2 (GlcNAc)2 (Man)9 (Asn)1. H2O + G00009 <=> beta-D-Glucose + G00171 (R05979, EC 3.2.1.106). Catalysed by mannosyl-oligosaccharide glucosidase: mogs (117447565).
2) (Glc)2 (GlcNAc)2 (Man)9 (Asn)1 <=> (Glc)1 (GlcNAc)2 (Man)9 (Asn)1. H2O + G00171 <=> D-Glucose + G00010 (R05980, EC 3.2.1.207). Catalysed by mannosyl-oligosaccharide alpha-1,3-glucosidase: ganabb (117453652).
3) (Glc)1 (GlcNAc)2 (Man)9 (Asn)1 <=> (GlcNAc)2 (Man)9 (Asn)1. H2O + G00010 <=> D-Glucose + G00011 (R05981, EC 3.2.1.207). Catalysed by mannosyl-oligosaccharide alpha-1,3-glucosidase: ganabb.
4) (GlcNAc)2 (Man)9 (Asn)1 <=> (GlcNAc)2 (Man)8 (Asn)1. H2O + G00011 <=> D-Mannose + G10694 (R06722, EC 3.2.1.209). Catalysed by endoplasmic reticulum Man9GlcNAc2 1,2-alpha-mannosidase: man1b1b (117451914), man1b1a (117456011).
5) (GlcNAc)2 (Man)8 (Asn)1 <=> (GlcNAc)2 (Man)5 (Asn)1. G10694 + 3 H2O <=> G00012 + 3 D-Mannose (R12479, EC 3.2.1.113). Catalysed by mannosyl-oligosaccharide alpha-1,2-mannosidase: man1a1 (117440124), 117460291, man1a2 (117466738).

[Reaction sequence 38 (genes listed for only part of it)]
1) Keratan sulfate <=> (Gal)2 (GlcNAc)2 (S)3. Reaction R07805. No gene is listed for this step.
2) (Gal)2 (GlcNAc)2 (S)3 <=> (Gal)2 (GlcNAc)2 (S)2. G01945 + H2O <=> G01977 + Sulfate (R07806, EC 3.1.6.4). Catalysed by N-acetylgalactosamine-6-sulfatase: galns (117466696).
3) (Gal)2 (GlcNAc)2 (S)2 <=> (Gal)1 (GlcNAc)2 (S)2. G01977 + H2O <=> G13073 + D-Galactose (R07807, EC 3.2.1.23). Catalysed by beta-galactosidase: glb1 (117447525).
4) (Gal)1 (GlcNAc)2 (S)2 <=> (Gal)1 (GlcNAc)2 (S)1. G13073 + H2O <=> G13074 + Sulfate (R07808, EC 3.1.6.14). Catalysed by N-acetylglucosamine-6-sulfatase: gnsb, gnsa.
5) (Gal)1 (GlcNAc)2 (S)1 <=> (Gal)1 (GlcNAc)1 (S)1. G13074 + H2O <=> G01391 + N-Acetyl-D-glucosamine (R07809, EC 3.2.1.52). Catalysed by hexosaminidase: 117447893, hexa (117447894), hexb (117455884).
* Alternative to steps 4-5: (Gal)1 (GlcNAc)2 (S)2 <=> (Gal)1 (GlcNAc)1 (S)1. G13073 + H2O <=> G01391 + N-Acetyl-D-glucosamine 6-sulfate (R07810, EC 3.2.1.52). Catalysed by hexosaminidase: 117447893, hexa, hexb.

[Reaction sequence 39]
1) Progesterone <=> 17alpha-Hydroxyprogesterone. Progesterone + [Reduced NADPH---hemoprotein reductase] + Oxygen <=> 17alpha-Hydroxyprogesterone + [Oxidized NADPH---hemoprotein reductase] + H2O (R02211, EC 1.14.14.19). Catalysed by steroid 17alpha-monooxygenase / 17alpha-hydroxyprogesterone deacetylase: cyp17a1.
2) 17alpha-Hydroxyprogesterone <=> 11-Deoxycortisol. 17alpha-Hydroxyprogesterone + [Reduced NADPH---hemoprotein reductase] + Oxygen <=> 11-Deoxycortisol + [Oxidized NADPH---hemoprotein reductase] + H2O (R03326, EC 1.14.14.16). Catalysed by steroid 21-monooxygenase: cyp21a2 (117460461).
3) 11-Deoxycortisol <=> Cortisol. 11-Deoxycortisol + 2 Reduced ferredoxin + Oxygen + 2 H+ <=> Cortisol + 2 Oxidized ferredoxin + H2O (R02843, EC 1.14.15.4). Catalysed by steroid 11beta-monooxygenase: cyp11c1 (117460921).
4) Cortisol <=> Cortisone. Cortisol + NADP+ <=> Cortisone + NADPH + H+ (R02836, EC 1.1.1.146). Catalysed by corticosteroid 11-beta-dehydrogenase isozyme 1: hsd11b1la (117445588).

[Reaction sequence 40]
1) L-Methionine <=> S-Adenosyl-L-methionine. Reaction R00177 (mat2ab, mat2al, mat2aa, mat1a, 117464348), as in step 1 of reaction sequence 10.
2) S-Adenosyl-L-methionine <=> S-Adenosyl-L-homocysteine. S-Adenosyl-L-methionine + DNA cytosine <=> S-Adenosyl-L-homocysteine + 5-Methylcytosine in DNA (R04858, EC 2.1.1.37). Catalysed by DNA (cytosine-5)-methyltransferase 1: dnmt1 (117451049); DNA (cytosine-5)-methyltransferase 3: 117440196, dnmt3ab (117467874).
3) S-Adenosyl-L-homocysteine <=> L-Homocysteine. S-Adenosyl-L-homocysteine + H2O <=> Adenosine + L-Homocysteine (R00192, EC 3.13.2.1). Catalysed by adenosylhomocysteinase: ahcy (117446495), 117446738, 117448702, ahcyl1 (117448857), ahcyl2b (117468365).
4) L-Serine + L-Homocysteine <=> L-Cystathionine. L-Serine + L-Homocysteine <=> L-Cystathionine + H2O (R01290, EC 4.2.1.22). Catalysed by cystathionine beta-synthase: cbsa (117459393), cbsb (117466900).

[Reaction sequence 41]
1) IMP <=> N6-(1,2-Dicarboxyethyl)-AMP. GTP + IMP + L-Aspartate <=> GDP + Orthophosphate + N6-(1,2-Dicarboxyethyl)-AMP (R01135, EC 6.3.4.4). Catalysed by adenylosuccinate synthase: adss2l (117458720), adss2 (117459941), 117467920, 117468031.
2) N6-(1,2-Dicarboxyethyl)-AMP <=> AMP. N6-(1,2-Dicarboxyethyl)-AMP <=> Fumarate + AMP (R01083, EC 4.3.2.2). Catalysed by adenylosuccinate lyase: adsl.
3) AMP => ADP. ATP + AMP <=> 2 ADP (R00127, EC 2.7.4.3). Catalysed by adenylate kinase: 117440314, ak7b (117443412), ak4 (117445171), ak2 (117455092), ak1 (117455842), ak5 (117462611); adenylate kinase: ak6 (117452342); adenylate/nucleoside-diphosphate kinase: ak9. Alternatively: Nucleoside triphosphate + AMP <=> NDP + ADP (R00333, EC 2.7.4.10). Catalysed by nucleoside-triphosphate--adenylate kinase: ak3 (117455868).
4) ADP <=> ATP. ATP + NDP <=> ADP + Nucleoside triphosphate (R00331, EC 2.7.4.6). Catalysed by nucleoside-diphosphate kinase: 117439384, nme6, nme7, nme3, 117450947, nme4; adenylate/nucleoside-diphosphate kinase: ak9.

[Reaction sequence 42]
1) 1-Phosphatidyl-D-myo-inositol <=> 1-Phosphatidyl-1D-myo-inositol 4-phosphate. ATP + 1-Phosphatidyl-D-myo-inositol <=> ADP + 1-Phosphatidyl-1D-myo-inositol 4-phosphate (R03361, EC 2.7.1.67). Catalysed by phosphatidylinositol 4-kinase A: pi4kab (117452553), pi4kaa (117455851); phosphatidylinositol 4-kinase type 2: pi4k2b (117450511), pi4k2a (117461543); phosphatidylinositol 4-kinase B: pi4kb (117441161).
2) 1-Phosphatidyl-1D-myo-inositol 4-phosphate <=> 1-Phosphatidyl-D-myo-inositol 4,5-bisphosphate. ATP + 1-Phosphatidyl-1D-myo-inositol 4-phosphate <=> ADP + 1-Phosphatidyl-D-myo-inositol 4,5-bisphosphate (R03469, EC 2.7.1.68). Catalysed by 1-phosphatidylinositol-4-phosphate 5-kinase: pip5k1ca (117445892), 117452615, 117455655, pip5k1ba (117456379), pip5k1ab (117460781), 117461710; phosphatidylinositol-4-phosphate 5-kinase-like protein 1: 117451983, pip5kl1 (117456348).
3) 1-Phosphatidyl-D-myo-inositol 4,5-bisphosphate <=> D-myo-Inositol 1,4,5-trisphosphate. 1-Phosphatidyl-D-myo-inositol 4,5-bisphosphate + H2O <=> D-myo-Inositol 1,4,5-trisphosphate + 1,2-Diacyl-sn-glycerol (R03435, EC 3.1.4.11). Catalysed by phosphatidylinositol phospholipase C, gamma-1: 117445233, plcg1 (117450000); phosphatidylinositol phospholipase C, delta: plcd3a (117450880), 117462478, 117464329, plcd1a (117465656), 117466250; phosphatidylinositol phospholipase C, beta: 117439770, plcb1l (117440025), 117459268, plcb3 (117463549), plcb2 (117467860); phosphatidylinositol phospholipase C, gamma-2: plcg2 (117450121); phosphatidylinositol phospholipase C, epsilon: plce1 (117464345); phosphatidylinositol phospholipase C, zeta: 117448605; phosphatidylinositol phospholipase C, eta: plch2b (117446160), plch2a (117449920), plch1 (117457792).

This pathway is Metabolic pathways - Pseudochaenichthys georgianus (South Georgia icefish).
KEGG pathway pgeo01100
